Metabolic pathways - Methylobacter sp. S3L5C (part 4 of 7)
KEGG pathway mesl01100
Organism: Methylobacter sp. S3L5C (Prokaryotes > Bacteria > other Gammaproteobacteria > Methylobacter)
The steps and any description are KEGG's general ones. This genome's genes are matched to them by orthology.

Reductive pentose phosphate cycle (Calvin cycle) (module M00165, partly present):
14) D-Ribulose 5-phosphate <=> D-Ribulose 1,5-bisphosphate. Reaction R01523. No gene is listed for this step.

Methionine salvage pathway (module M00034, partly present):
1) L-Methionine <=> S-Adenosyl-L-methionine. Orthophosphate + Diphosphate + S-Adenosyl-L-methionine <=> ATP + L-Methionine + H2O (R00177, EC 2.5.1.6). Catalysed by S-adenosylmethionine synthetase: metK (KKZ03_01800).
2) S-Adenosyl-L-methionine <=> S-Adenosylmethioninamine. S-Adenosyl-L-methionine + H+ <=> S-Adenosylmethioninamine + CO2 (R00178, EC 4.1.1.50). Catalysed by S-adenosylmethionine decarboxylase: speD (KKZ03_18845).
3) S-Adenosylmethioninamine <=> 5'-Methylthioadenosine. S-Adenosylmethioninamine + Putrescine <=> 5'-Methylthioadenosine + Spermidine (R01920, EC 2.5.1.16). Catalysed by spermidine synthase: KKZ03_08575, speE (KKZ03_09315).
4) 5'-Methylthioadenosine <=> 5-Methylthio-D-ribose. 5'-Methylthioadenosine + H2O <=> Adenine + 5-Methylthio-D-ribose (R01401, EC 3.2.2.9). Catalysed by adenosylhomocysteine nucleosidase: KKZ03_12965.
5) 5-Methylthio-D-ribose <=> S-Methyl-5-thio-D-ribose 1-phosphate. Reaction R04143. No gene is listed for this step.
Alternative to steps 4-5: 5'-Methylthioadenosine <=> S-Methyl-5-thio-D-ribose 1-phosphate. 5'-Methylthioadenosine + Orthophosphate <=> Adenine + S-Methyl-5-thio-D-ribose 1-phosphate (R01402, EC 2.4.2.28). Catalysed by purine-nucleoside/S-methyl-5'-thioadenosine phosphorylase / adenosine deaminase: KKZ03_02545.
6) S-Methyl-5-thio-D-ribose 1-phosphate <=> S-Methyl-5-thio-D-ribulose 1-phosphate (R04420, EC 5.3.1.23). Catalysed by methylthioribose-1-phosphate isomerase: mtnA (KKZ03_02795).
7) S-Methyl-5-thio-D-ribulose 1-phosphate <=> 2,3-Diketo-5-methylthiopentyl-1-phosphate. S-Methyl-5-thio-D-ribulose 1-phosphate <=> 2,3-Diketo-5-methylthiopentyl-1-phosphate + H2O (R07392, EC 4.2.1.109). Catalysed by methylthioribulose-1-phosphate dehydratase: KKZ03_04855.
8) 2,3-Diketo-5-methylthiopentyl-1-phosphate <=> 2-Hydroxy-3-keto-5-methylthiopentenyl-1-phosphate. Reaction R07393. No gene is listed for this step.
9) 2-Hydroxy-3-keto-5-methylthiopentenyl-1-phosphate <=> 1,2-Dihydroxy-5-(methylthio)pent-1-en-3-one. Reaction R07394. No gene is listed for this step.
Alternative to steps 8-9: 2,3-Diketo-5-methylthiopentyl-1-phosphate <=> 1,2-Dihydroxy-5-(methylthio)pent-1-en-3-one. 2,3-Diketo-5-methylthiopentyl-1-phosphate + H2O <=> 1,2-Dihydroxy-5-(methylthio)pent-1-en-3-one + Orthophosphate (R07395, EC 3.1.3.77). Catalysed by enolase-phosphatase E1: mtnC (KKZ03_04865).
10) 1,2-Dihydroxy-5-(methylthio)pent-1-en-3-one <=> 4-Methylthio-2-oxobutanoic acid. 1,2-Dihydroxy-5-(methylthio)pent-1-en-3-one + Oxygen <=> 4-Methylthio-2-oxobutanoic acid + Formate (R07364, EC 1.13.11.54). Catalysed by 1,2-dihydroxy-3-keto-5-methylthiopentene dioxygenase: KKZ03_04860.
11) 4-Methylthio-2-oxobutanoic acid => L-Methionine. Reaction R07396 or R12507. No gene is listed for this step.

Cobalamin biosynthesis, anaerobic, uroporphyrinogen III => sirohydrochlorin => cobyrinate a,c-diamide (module M00924, partly present):
1) Uroporphyrinogen III <=> Precorrin 2. Reaction R03194 (cysG, KKZ03_08625), as in step 6 of module M00846.
2) Precorrin 2 <=> Sirohydrochlorin. Reaction R03947 (cysG), as in step 7 of module M00846.
3) Sirohydrochlorin <=> Cobalt-sirohydrochlorin. Reaction R05807. No gene is listed for this step.
4) Cobalt-sirohydrochlorin <=> Cobalt-factor III. Cobalt-sirohydrochlorin + S-Adenosyl-L-methionine <=> Cobalt-factor III + S-Adenosyl-L-homocysteine (R05808, EC 2.1.1.151). Catalysed by precorrin-2/cobalt-factor-2 C20-methyltransferase: cobI (KKZ03_12330).
5) Cobalt-factor III <=> Cobalt-precorrin 4. Reaction R11580. No gene is listed for this step.
6) Cobalt-precorrin 4 <=> Cobalt-precorrin 5A. Cobalt-precorrin 4 + S-Adenosyl-L-methionine <=> Cobalt-precorrin 5A + S-Adenosyl-L-homocysteine (R05810, EC 2.1.1.271). Catalysed by precorrin-4/cobalt-precorrin-4 C11-methyltransferase: cobM (KKZ03_12325).
7) Cobalt-precorrin 5A <=> Cobalt-precorrin 5B. Cobalt-precorrin 5A + H2O <=> Cobalt-precorrin 5B + Acetaldehyde (R07772, EC 3.7.1.12). Catalysed by cobalt-precorrin 5A hydrolase: KKZ03_12320.
8) Cobalt-precorrin 5B <=> Cobalt-precorrin 6. Cobalt-precorrin 5B + S-Adenosyl-L-methionine <=> Cobalt-precorrin 6 + S-Adenosyl-L-homocysteine (R07773, EC 2.1.1.195). Catalysed by cobalt-precorrin-5B (C1)-methyltransferase: cbiD (KKZ03_12335).
9) Cobalt-precorrin 6 <=> Cobalt-dihydro-precorrin 6. Reaction R05812. No gene is listed for this step.
10) Cobalt-dihydro-precorrin 6 <=> Cobalt-precorrin 7. Reaction R07774. No gene is listed for this step.
11) Cobalt-precorrin 7 <=> Cobalt-precorrin 8. Cobalt-precorrin 7 + S-Adenosyl-L-methionine <=> Cobalt-precorrin 8 + S-Adenosyl-L-homocysteine (R07775, EC 2.1.1.289). Catalysed by cobalt-precorrin-7 (C5)-methyltransferase: KKZ03_12345.
12) Cobalt-precorrin 8 <=> Cobyrinate (R05814, EC 5.4.99.60). Catalysed by precorrin-8X/cobalt-precorrin-8 methylmutase: KKZ03_12340.
13) Cobyrinate <=> Cob(II)yrinate a,c diamide. Cobyrinate + 2 L-Glutamine + 2 ATP + 2 H2O <=> Cob(II)yrinate a,c diamide + 2 L-Glutamate + 2 ADP + 2 Orthophosphate (R05815, EC 6.3.5.11). Catalysed by cobyrinic acid a,c-diamide synthase: KKZ03_12305.

Riboflavin biosynthesis, plants and bacteria, GTP => riboflavin/FMN/FAD (module M00125, partly present):
1) GTP <=> 2,5-Diamino-6-(5-phospho-D-ribosylamino)pyrimidin-4(3H)-one. GTP + 4 H2O <=> Formate + 2,5-Diamino-6-(5-phospho-D-ribosylamino)pyrimidin-4(3H)-one + 2 Orthophosphate (R00425, EC 3.5.4.25). Catalysed by GTP cyclohydrolase II: ribA (KKZ03_03860), ribA (KKZ03_18335); 3,4-dihydroxy 2-butanone 4-phosphate synthase / GTP cyclohydrolase II: ribB (KKZ03_15055).
2) 2,5-Diamino-6-(5-phospho-D-ribosylamino)pyrimidin-4(3H)-one <=> 5-Amino-6-(5'-phosphoribosylamino)uracil. 2,5-Diamino-6-(5-phospho-D-ribosylamino)pyrimidin-4(3H)-one + H2O <=> 5-Amino-6-(5'-phosphoribosylamino)uracil + Ammonia (R03459, EC 3.5.4.26). Catalysed by diaminohydroxyphosphoribosylaminopyrimidine deaminase / 5-amino-6-(5-phosphoribosylamino)uracil reductase: ribD (KKZ03_15065).
3) 5-Amino-6-(5'-phosphoribosylamino)uracil <=> 5-Amino-6-(5'-phospho-D-ribitylamino)uracil. 5-Amino-6-(5'-phospho-D-ribitylamino)uracil + NADP+ <=> 5-Amino-6-(5'-phosphoribosylamino)uracil + NADPH + H+ (R03458, EC 1.1.1.193). Catalysed by diaminohydroxyphosphoribosylaminopyrimidine deaminase / 5-amino-6-(5-phosphoribosylamino)uracil reductase: ribD.
4) 5-Amino-6-(5'-phospho-D-ribitylamino)uracil <=> 5-Amino-6-(1-D-ribitylamino)uracil. Reaction R07280. No gene is listed for this step.
5) New starting compound: D-Ribulose 5-phosphate <=> L-3,4-Dihydroxybutan-2-one 4-phosphate. D-Ribulose 5-phosphate <=> L-3,4-Dihydroxybutan-2-one 4-phosphate + Formate (R07281, EC 4.1.99.12). Catalysed by 3,4-dihydroxy 2-butanone 4-phosphate synthase / GTP cyclohydrolase II: ribB.
6) 5-Amino-6-(1-D-ribitylamino)uracil + L-3,4-Dihydroxybutan-2-one 4-phosphate <=> 6,7-Dimethyl-8-(D-ribityl)lumazine. 5-Amino-6-(1-D-ribitylamino)uracil + L-3,4-Dihydroxybutan-2-one 4-phosphate <=> 6,7-Dimethyl-8-(D-ribityl)lumazine + 2 H2O + Orthophosphate (R04457, EC 2.5.1.78). Catalysed by 6,7-dimethyl-8-ribityllumazine synthase: ribE (KKZ03_15050).
7) 6,7-Dimethyl-8-(D-ribityl)lumazine <=> Riboflavin. 2 6,7-Dimethyl-8-(D-ribityl)lumazine <=> Riboflavin + 5-Amino-6-(1-D-ribitylamino)uracil (R00066, EC 2.5.1.9). Catalysed by riboflavin synthase: KKZ03_15060.
8) Riboflavin <=> FMN. ATP + Riboflavin <=> ADP + FMN (R00549, EC 2.7.1.26). Catalysed by riboflavin kinase / FMN adenylyltransferase: ribF (KKZ03_02260).
9) FMN <=> FAD. ATP + FMN <=> Diphosphate + FAD (R00161, EC 2.7.7.2). Catalysed by riboflavin kinase / FMN adenylyltransferase: ribF.

Formaldehyde assimilation, serine pathway (module M00346, partly present):
1) Glycine <=> L-Serine. Reaction R00945 (KKZ03_00290), as in step 1 of module M00140.
2) L-Serine <=> Hydroxypyruvate. L-Serine + Glyoxylate <=> Hydroxypyruvate + Glycine (R00588, EC 2.6.1.45). Catalysed by alanine-glyoxylate transaminase / serine-glyoxylate transaminase / serine-pyruvate transaminase: KKZ03_00265.
3) Hydroxypyruvate <=> D-Glycerate. Reaction R01388. No gene is listed for this step.
4) D-Glycerate <=> 2-Phospho-D-glycerate. D-Glycerate + ATP <=> 2-Phospho-D-glycerate + ADP (R08572, EC 2.7.1.165). Catalysed by glycerate 2-kinase: KKZ03_00285.
5) 2-Phospho-D-glycerate <=> Phosphoenolpyruvate. Reaction R00658 (eno), as in step 5 of module M00002.
6) Phosphoenolpyruvate <=> Oxaloacetate. Reaction R00345 (ppc), as in step 3 of module M00173.
7) Oxaloacetate <=> (S)-Malate. Reaction R00342 (KKZ03_00275), as in step 10 of module M00009.
8) (S)-Malate <=> L-Malyl-CoA. ATP + (S)-Malate + CoA <=> ADP + Orthophosphate + L-Malyl-CoA (R01256, EC 6.2.1.9). Catalysed by malate-CoA ligase subunit alpha: sucD (KKZ03_00250); malate-CoA ligase subunit beta: KKZ03_00255.
9) L-Malyl-CoA <=> Glyoxylate. L-Malyl-CoA <=> Acetyl-CoA + Glyoxylate (R00473, EC 4.1.3.24). Catalysed by malyl-CoA/(S)-citramalyl-CoA lyase: KKZ03_00260.
10) Glyoxylate <=> Glycine. Reaction R00588 (KKZ03_00265), as in step 2 of module M00346.

Deoxyribonucleotide biosynthesis, ADP/GDP/CDP/UDP => dATP/dGTP/dCTP/dUTP (module M00053, partly present):
1) ADP <=> dADP. dADP + Thioredoxin disulfide + H2O <=> Thioredoxin + ADP (R02017, EC 1.17.4.1). Catalysed by ribonucleoside-diphosphate reductase alpha chain: KKZ03_12140.
2) dADP <=> dATP. ATP + dADP <=> ADP + dATP (R01137, EC 2.7.4.6). Catalysed by nucleoside-diphosphate kinase: ndk.
3) New starting compound: GDP <=> dGDP. dGDP + Thioredoxin disulfide + H2O <=> GDP + Thioredoxin (R02019, EC 1.17.4.1). Catalysed by ribonucleoside-diphosphate reductase alpha chain: KKZ03_12140.
4) dGDP <=> dGTP. ATP + dGDP <=> ADP + dGTP (R01857, EC 2.7.4.6). Catalysed by nucleoside-diphosphate kinase: ndk.
5) New starting compound: CDP <=> dCDP. dCDP + Thioredoxin disulfide + H2O <=> Thioredoxin + CDP (R02024, EC 1.17.4.1). Catalysed by ribonucleoside-diphosphate reductase alpha chain: KKZ03_12140.
6) dCDP <=> dCTP. ATP + dCDP <=> ADP + dCTP (R02326, EC 2.7.4.6). Catalysed by nucleoside-diphosphate kinase: ndk.
7) New starting compound: UDP <=> dUDP. dUDP + Thioredoxin disulfide + H2O <=> Thioredoxin + UDP (R02018, EC 1.17.4.1). Catalysed by ribonucleoside-diphosphate reductase alpha chain: KKZ03_12140.
8) dUDP <=> dUTP. ATP + dUDP <=> ADP + dUTP (R02331, EC 2.7.4.6). Catalysed by nucleoside-diphosphate kinase: ndk.

KDO2-lipid A biosynthesis, Raetz pathway, LpxL-LpxM type (module M00060, partly present):
1) UDP-N-acetyl-alpha-D-glucosamine <=> UDP-3-O-(3-hydroxytetradecanoyl)-N-acetylglucosamine. (3R)-3-Hydroxytetradecanoyl-[acyl-carrier protein] + UDP-N-acetyl-alpha-D-glucosamine <=> Acyl-carrier protein + UDP-3-O-(3-hydroxytetradecanoyl)-N-acetylglucosamine (R04567, EC 2.3.1.129). Catalysed by UDP-N-acetylglucosamine acyltransferase: lpxA (KKZ03_02425), lpxA (KKZ03_18440).
2) UDP-3-O-(3-hydroxytetradecanoyl)-N-acetylglucosamine <=> UDP-3-O-(3-hydroxytetradecanoyl)-D-glucosamine. UDP-3-O-(3-hydroxytetradecanoyl)-N-acetylglucosamine + H2O <=> UDP-3-O-(3-hydroxytetradecanoyl)-D-glucosamine + Acetate (R04587, EC 3.5.1.108). Catalysed by UDP-3-O-[3-hydroxymyristoyl] N-acetylglucosamine deacetylase: KKZ03_13140.
3) UDP-3-O-(3-hydroxytetradecanoyl)-D-glucosamine <=> UDP-2,3-bis(3-hydroxytetradecanoyl)glucosamine. UDP-3-O-(3-hydroxytetradecanoyl)-D-glucosamine + (3R)-3-Hydroxytetradecanoyl-[acyl-carrier protein] <=> UDP-2,3-bis(3-hydroxytetradecanoyl)glucosamine + Acyl-carrier protein (R04550, EC 2.3.1.191). Catalysed by UDP-3-O-[3-hydroxymyristoyl] glucosamine N-acyltransferase: lpxD (KKZ03_18550).
4) UDP-2,3-bis(3-hydroxytetradecanoyl)glucosamine <=> Lipid X. UDP-2,3-bis(3-hydroxytetradecanoyl)glucosamine + H2O <=> UMP + Lipid X (R04549, EC 3.6.1.54). Catalysed by UDP-2,3-diacylglucosamine hydrolase: KKZ03_00560.
5) UDP-2,3-bis(3-hydroxytetradecanoyl)glucosamine + Lipid X <=> Lipid A disaccharide. UDP-2,3-bis(3-hydroxytetradecanoyl)glucosamine + Lipid X <=> UDP + Lipid A disaccharide (R04606, EC 2.4.1.182). Catalysed by lipid-A-disaccharide synthase: lpxB (KKZ03_21295).
6) Lipid A disaccharide <=> 2,3,2'3'-Tetrakis(3-hydroxytetradecanoyl)-D-glucosaminyl-1,6-beta-D-glucosamine 1,4'-bisphosphate. ATP + Lipid A disaccharide <=> ADP + 2,3,2'3'-Tetrakis(3-hydroxytetradecanoyl)-D-glucosaminyl-1,6-beta-D-glucosamine 1,4'-bisphosphate (R04657, EC 2.7.1.130). Catalysed by tetraacyldisaccharide 4'-kinase: lpxK (KKZ03_17365).
7) 2,3,2'3'-Tetrakis(3-hydroxytetradecanoyl)-D-glucosaminyl-1,6-beta-D-glucosamine 1,4'-bisphosphate <=> 3-Deoxy-D-manno-octulosonyl-lipid IV(A). 2,3,2'3'-Tetrakis(3-hydroxytetradecanoyl)-D-glucosaminyl-1,6-beta-D-glucosamine 1,4'-bisphosphate + CMP-3-deoxy-D-manno-octulosonate <=> 3-Deoxy-D-manno-octulosonyl-lipid IV(A) + CMP (R04658, EC 2.4.99.12). Catalysed by 3-deoxy-D-manno-octulosonic-acid transferase: waaA (KKZ03_17010).
8) 3-Deoxy-D-manno-octulosonyl-lipid IV(A) <=> KDO2-lipid IVA. 3-Deoxy-D-manno-octulosonyl-lipid IV(A) + CMP-3-deoxy-D-manno-octulosonate <=> KDO2-lipid IVA + CMP (R05074, EC 2.4.99.13). Catalysed by 3-deoxy-D-manno-octulosonic-acid transferase: waaA.
9) KDO2-lipid IVA <=> Lauroyl-KDO2-lipid IV(A). Reaction R05146. No gene is listed for this step.
10) Lauroyl-KDO2-lipid IV(A) <=> KDO2-lipid A. Reaction R05075. No gene is listed for this step.

Ubiquinone biosynthesis, prokaryotes, chorismate (+ polyprenyl-PP) => ubiquinol (module M00117, partly present):
1) Chorismate <=> 4-Hydroxybenzoate. 4-Hydroxybenzoate + Pyruvate <=> Chorismate (R01302, EC 4.1.3.40). Catalysed by chorismate lyase: KKZ03_17120.
2) 4-Hydroxybenzoate + all-trans-Polyprenyl diphosphate <=> 4-Hydroxy-3-polyprenylbenzoate. all-trans-Polyprenyl diphosphate + 4-Hydroxybenzoate <=> 4-Hydroxy-3-polyprenylbenzoate + Diphosphate (R05000, EC 2.5.1.39). Catalysed by 4-hydroxybenzoate polyprenyltransferase: ubiA (KKZ03_09210).
3) 4-Hydroxy-3-polyprenylbenzoate <=> 2-Polyprenylphenol. 2-Polyprenylphenol + CO2 <=> 4-Hydroxy-3-polyprenylbenzoate (R04985, EC 4.1.1.98). Catalysed by 4-hydroxy-3-polyprenylbenzoate decarboxylase: ubiD (KKZ03_02725); flavin prenyltransferase: KKZ03_02620.
4) 2-Polyprenylphenol <=> 2-Polyprenyl-6-hydroxyphenol. Reaction R08768. No gene is listed for this step.
5) 2-Polyprenyl-6-hydroxyphenol <=> 2-Polyprenyl-6-methoxyphenol. 2-Polyprenyl-6-hydroxyphenol + S-Adenosyl-L-methionine <=> 2-Polyprenyl-6-methoxyphenol + S-Adenosyl-L-homocysteine (R08769, EC 2.1.1.222). Catalysed by 2-polyprenyl-6-hydroxyphenyl methylase / 3-demethylubiquinone-9 3-methyltransferase: ubiG (KKZ03_18545).
6) 2-Polyprenyl-6-methoxyphenol <=> 2-Methoxy-6-all-trans-polyprenyl-1,4-benzoquinol. 2-Polyprenyl-6-methoxyphenol + Oxygen <=> 2-Methoxy-6-all-trans-polyprenyl-1,4-benzoquinol + H2O (R12658, EC 1.14.13.-). Catalysed by 2-octaprenyl-6-methoxyphenol hydroxylase: ubiH (KKZ03_06810).
7) 2-Methoxy-6-all-trans-polyprenyl-1,4-benzoquinol <=> 5-Methoxy-2-methyl-3-(all-trans-polyprenyl)benzene-1,4-diol. S-Adenosyl-L-methionine + 2-Methoxy-6-all-trans-polyprenyl-1,4-benzoquinol <=> S-Adenosyl-L-homocysteine + 5-Methoxy-2-methyl-3-(all-trans-polyprenyl)benzene-1,4-diol (R09737, EC 2.1.1.201). Catalysed by demethylmenaquinone methyltransferase / 2-methoxy-6-polyprenyl-1,4-benzoquinol methylase: ubiE (KKZ03_20440).
8) 5-Methoxy-2-methyl-3-(all-trans-polyprenyl)benzene-1,4-diol <=> 3-Demethylubiquinol. 5-Methoxy-2-methyl-3-(all-trans-polyprenyl)benzene-1,4-diol + Reduced acceptor + Oxygen <=> 3-Demethylubiquinol + Acceptor + H2O (R12067, EC 1.14.99.60). Catalysed by 3-demethoxyubiquinol 3-hydroxylase: KKZ03_02160, KKZ03_03290.
9) 3-Demethylubiquinol <=> Ubiquinol. S-Adenosyl-L-methionine + 3-Demethylubiquinol <=> S-Adenosyl-L-homocysteine + Ubiquinol (R12657, EC 2.1.1.64). Catalysed by 2-polyprenyl-6-hydroxyphenyl methylase / 3-demethylubiquinone-9 3-methyltransferase: ubiG.

C5 isoprenoid biosynthesis, non-mevalonate pathway (module M00096, partly present):
1) D-Glyceraldehyde 3-phosphate + Pyruvate <=> 1-Deoxy-D-xylulose 5-phosphate. Pyruvate + D-Glyceraldehyde 3-phosphate <=> 1-Deoxy-D-xylulose 5-phosphate + CO2 (R05636, EC 2.2.1.7). Catalysed by 1-deoxy-D-xylulose-5-phosphate synthase: dxs (KKZ03_12930), dxs (KKZ03_12985).
2) 1-Deoxy-D-xylulose 5-phosphate <=> 2-C-Methyl-D-erythritol 4-phosphate. 2-C-Methyl-D-erythritol 4-phosphate + NADP+ <=> 1-Deoxy-D-xylulose 5-phosphate + NADPH + H+ (R05688, EC 1.1.1.267). Catalysed by 1-deoxy-D-xylulose-5-phosphate reductoisomerase: ispC (KKZ03_00450).
3) 2-C-Methyl-D-erythritol 4-phosphate <=> 4-(Cytidine 5'-diphospho)-2-C-methyl-D-erythritol. 2-C-Methyl-D-erythritol 4-phosphate + CTP <=> 4-(Cytidine 5'-diphospho)-2-C-methyl-D-erythritol + Diphosphate (R05633, EC 2.7.7.60). Catalysed by 2-C-methyl-D-erythritol 4-phosphate cytidylyltransferase: ispD (KKZ03_03540).
4) 4-(Cytidine 5'-diphospho)-2-C-methyl-D-erythritol <=> 2-Phospho-4-(cytidine 5'-diphospho)-2-C-methyl-D-erythritol. 4-(Cytidine 5'-diphospho)-2-C-methyl-D-erythritol + ATP <=> 2-Phospho-4-(cytidine 5'-diphospho)-2-C-methyl-D-erythritol + ADP (R05634, EC 2.7.1.148). Catalysed by 4-diphosphocytidyl-2-C-methyl-D-erythritol kinase: ispE (KKZ03_03225).
5) 2-Phospho-4-(cytidine 5'-diphospho)-2-C-methyl-D-erythritol <=> 2-C-Methyl-D-erythritol 2,4-cyclodiphosphate. 2-Phospho-4-(cytidine 5'-diphospho)-2-C-methyl-D-erythritol <=> 2-C-Methyl-D-erythritol 2,4-cyclodiphosphate + CMP (R05637, EC 4.6.1.12). Catalysed by 2-C-methyl-D-erythritol 2,4-cyclodiphosphate synthase: ispF (KKZ03_03535).
6) 2-C-Methyl-D-erythritol 2,4-cyclodiphosphate <=> 1-Hydroxy-2-methyl-2-butenyl 4-diphosphate. 2-C-Methyl-D-erythritol 2,4-cyclodiphosphate + 2 Reduced ferredoxin <=> 1-Hydroxy-2-methyl-2-butenyl 4-diphosphate + H2O + 2 Oxidized ferredoxin (R08689, EC 1.17.7.1). Catalysed by (E)-4-hydroxy-3-methylbut-2-enyl-diphosphate synthase: ispG (KKZ03_10215), ispG (KKZ03_12095). Alternatively: 1-Hydroxy-2-methyl-2-butenyl 4-diphosphate + H2O + Oxidized flavodoxin <=> 2-C-Methyl-D-erythritol 2,4-cyclodiphosphate + Reduced flavodoxin (R10859, EC 1.17.7.3). Catalysed by (E)-4-hydroxy-3-methylbut-2-enyl-diphosphate synthase: ispG.
7) 1-Hydroxy-2-methyl-2-butenyl 4-diphosphate <=> Isopentenyl diphosphate. 1-Hydroxy-2-methyl-2-butenyl 4-diphosphate + 2 Reduced ferredoxin + 2 H+ <=> Isopentenyl diphosphate + 2 Oxidized ferredoxin + H2O (R05884, EC 1.17.7.4). Catalysed by 4-hydroxy-3-methylbut-2-en-1-yl diphosphate reductase: ispH (KKZ03_17675).
8) Isopentenyl diphosphate <=> Dimethylallyl diphosphate. Reaction R01123. No gene is listed for this step.

De novo pyrimidine biosynthesis, glutamine (+ PRPP) => UMP (module M00051, partly present):
1) L-Glutamine <=> Carbamoyl phosphate. 2 ATP + L-Glutamine + HCO3- + H2O <=> 2 ADP + Orthophosphate + L-Glutamate + Carbamoyl phosphate (R00575, EC 6.3.5.5). Catalysed by carbamoyl-phosphate synthase large subunit: carB (KKZ03_01125); carbamoyl-phosphate synthase small subunit: carA (KKZ03_01130).
2) Carbamoyl phosphate <=> N-Carbamoyl-L-aspartate. Carbamoyl phosphate + L-Aspartate <=> Orthophosphate + N-Carbamoyl-L-aspartate (R01397, EC 2.1.3.2). Catalysed by aspartate carbamoyltransferase catalytic subunit: KKZ03_03915.
3) N-Carbamoyl-L-aspartate <=> (S)-Dihydroorotate. (S)-Dihydroorotate + H2O <=> N-Carbamoyl-L-aspartate (R01993, EC 3.5.2.3). Catalysed by dihydroorotase: KKZ03_03920, pyrC (KKZ03_21370).
4) (S)-Dihydroorotate <=> Orotate. (S)-Dihydroorotate + Fumarate <=> Orotate + Succinate (R01867, EC 1.3.98.1). Catalysed by dihydroorotate dehydrogenase (fumarate): KKZ03_21285. Alternatively: (S)-Dihydroorotate + Quinone <=> Orotate + Hydroquinone (R01868, EC 1.3.5.2). Catalysed by dihydroorotate dehydrogenase: KKZ03_02640.
5) Orotate + 5-Phospho-alpha-D-ribose 1-diphosphate <=> Orotidine 5'-phosphate. Orotidine 5'-phosphate + Diphosphate <=> Orotate + 5-Phospho-alpha-D-ribose 1-diphosphate (R01870, EC 2.4.2.10). Catalysed by orotate phosphoribosyltransferase: pyrE (KKZ03_03655).
6) Orotidine 5'-phosphate <=> UMP. Orotidine 5'-phosphate <=> UMP + CO2 (R00965, EC 4.1.1.23). Catalysed by orotidine-5'-phosphate decarboxylase: pyrF (KKZ03_00215).

Methionine biosynthesis, aspartate => homoserine => methionine (module M00017, partly present):
1) L-Aspartate <=> 4-Phospho-L-aspartate. Reaction R00480 (KKZ03_19780), as in step 1 of module M00016.
2) 4-Phospho-L-aspartate <=> L-Aspartate 4-semialdehyde. Reaction R02291 (KKZ03_14790), as in step 2 of module M00016.
3) L-Aspartate 4-semialdehyde <=> L-Homoserine. Reaction R01773 (KKZ03_17345), as in step 3 of module M00018. Alternatively: Reaction R01775 (KKZ03_17345), as in step 3 of module M00018.
4) L-Homoserine <=> O-Succinyl-L-homoserine. Succinyl-CoA + L-Homoserine <=> CoA + O-Succinyl-L-homoserine (R01777, EC 2.3.1.46). Catalysed by homoserine O-succinyltransferase/O-acetyltransferase: KKZ03_04425.
5) O-Succinyl-L-homoserine <=> L-Cystathionine. Reaction R03260. No gene is listed for this step.
6) From the product of step 3: L-Homoserine <=> O-Phospho-L-homoserine. Reaction R01771 (thrH, KKZ03_04840), as in step 4 of module M00018.
7) O-Phospho-L-homoserine <=> L-Cystathionine. Reaction R13363. No gene is listed for this step.
8) L-Cystathionine <=> L-Homocysteine. Reaction R01286. No gene is listed for this step.
9) L-Homocysteine <=> L-Methionine. 5-Methyltetrahydrofolate + L-Homocysteine <=> Tetrahydrofolate + L-Methionine (R00946, EC 2.1.1.13). Catalysed by 5-methyltetrahydrofolate--homocysteine methyltransferase: metH (KKZ03_18050).

Pyrimidine deoxyribonucleotide biosynthesis, UDP => dTTP (module M00938, partly present):
1) UDP <=> dUDP. Reaction R02018 (KKZ03_12140), as in step 7 of module M00053.
2) dUDP <=> dUTP. Reaction R02331 (ndk), as in step 8 of module M00053.
3) dUTP <=> dUMP. dUTP + H2O <=> dUMP + Diphosphate (R02100, EC 3.6.1.23). Catalysed by dUTP diphosphatase: dut (KKZ03_04825), dut (KKZ03_16000).
4) dUMP <=> dTMP. dUMP + 5,10-Methylenetetrahydrofolate <=> Dihydrofolate + dTMP (R02101, EC 2.1.1.45). Catalysed by thymidylate synthase: thyA (KKZ03_05245).
5) dTMP <=> dTDP. ATP + dTMP <=> ADP + dTDP (R02094, EC 2.7.4.9). Catalysed by dTMP kinase: tmk (KKZ03_07005).
6) dTDP <=> dTTP. ATP + dTDP <=> ADP + dTTP (R02093, EC 2.7.4.6). Catalysed by nucleoside-diphosphate kinase: ndk.

Thiamine biosynthesis, prokaryotes, AIR (+ DXP/glycine) => TMP/TPP (module M00895, partly present):
1) Sulfur-carrier protein <=> Adenylyl-[sulfur-carrier protein]. Reaction R07459. No gene is listed for this step.
2) Adenylyl-[sulfur-carrier protein] <=> Thiocarboxy-[sulfur-carrier protein]. Reaction R07461. No gene is listed for this step.
3) New starting compound: Glycine <=> Iminoglycine. Glycine + Oxygen <=> Iminoglycine + Hydrogen peroxide (R07463, EC 1.4.3.19). Catalysed by glycine oxidase: thiO (KKZ03_02635).
4) 1-Deoxy-D-xylulose 5-phosphate + Iminoglycine + Thiocarboxy-[sulfur-carrier protein] <=> 2-[(2R,5Z)-2-Carboxy-4-methylthiazol-5(2H)-ylidene]ethyl phosphate. 1-Deoxy-D-xylulose 5-phosphate + Iminoglycine + Thiocarboxy-[sulfur-carrier protein] <=> 2-[(2R,5Z)-2-Carboxy-4-methylthiazol-5(2H)-ylidene]ethyl phosphate + Sulfur-carrier protein + 2 H2O (R10247, EC 2.8.1.10). Catalysed by thiazole synthase: thiS (KKZ03_03985).
5) 2-[(2R,5Z)-2-Carboxy-4-methylthiazol-5(2H)-ylidene]ethyl phosphate <=> 2-(2-Carboxy-4-methylthiazol-5-yl)ethyl phosphate. Reaction R09977. No gene is listed for this step.
6) New starting compound: Aminoimidazole ribotide <=> 4-Amino-2-methyl-5-(phosphooxymethyl)pyrimidine. Aminoimidazole ribotide + S-Adenosyl-L-methionine <=> 4-Amino-2-methyl-5-(phosphooxymethyl)pyrimidine + 5'-Deoxyadenosine + L-Methionine + Formate + CO (R03472, EC 4.1.99.17). Catalysed by phosphomethylpyrimidine synthase: thiC (KKZ03_18490).
7) 4-Amino-2-methyl-5-(phosphooxymethyl)pyrimidine <=> 4-Amino-5-hydroxymethyl-2-methylpyrimidine diphosphate. ATP + 4-Amino-2-methyl-5-(phosphooxymethyl)pyrimidine <=> ADP + 4-Amino-5-hydroxymethyl-2-methylpyrimidine diphosphate (R04509, EC 2.7.4.7). Catalysed by hydroxymethylpyrimidine/phosphomethylpyrimidine kinase: KKZ03_09845.
8) 4-Amino-5-hydroxymethyl-2-methylpyrimidine diphosphate + 2-(2-Carboxy-4-methylthiazol-5-yl)ethyl phosphate <=> Thiamin monophosphate. 4-Amino-5-hydroxymethyl-2-methylpyrimidine diphosphate + 2-(2-Carboxy-4-methylthiazol-5-yl)ethyl phosphate <=> Thiamin monophosphate + Diphosphate + CO2 (R10712, EC 2.5.1.3). Catalysed by thiamine-phosphate pyrophosphorylase: thiE (KKZ03_09850).
9) Thiamin monophosphate <=> Thiamin diphosphate. ATP + Thiamin monophosphate <=> ADP + Thiamin diphosphate (R00617, EC 2.7.4.16). Catalysed by thiamine-monophosphate kinase: thiL (KKZ03_15040).

Guanine ribonucleotide biosynthesis, IMP => GDP,GTP (module M00050, partly present):
1) IMP <=> Xanthosine 5'-phosphate. IMP + NAD+ + H2O <=> Xanthosine 5'-phosphate + NADH + H+ (R01130, EC 1.1.1.205). Catalysed by IMP dehydrogenase: guaB (KKZ03_07915).
2) Xanthosine 5'-phosphate <=> GMP. ATP + Xanthosine 5'-phosphate + Ammonia <=> AMP + Diphosphate + GMP (R01230, EC 6.3.5.2). Catalysed by GMP synthase (glutamine-hydrolysing): guaA (KKZ03_07920). Alternatively: ATP + Xanthosine 5'-phosphate + L-Glutamine + H2O <=> AMP + Diphosphate + GMP + L-Glutamate (R01231, EC 6.3.5.2). Catalysed by GMP synthase (glutamine-hydrolysing): guaA.
3) GMP <=> GDP. Reaction R00332. No gene is listed for this step.
4) GDP <=> GTP. ATP + GDP <=> ADP + GTP (R00330, EC 2.7.4.6). Catalysed by nucleoside-diphosphate kinase: ndk.

Pyridoxal phosphate biosynthesis, erythrose-4P => pyridoxal-P (module M00124, partly present):
1) D-Erythrose 4-phosphate <=> 4-Phospho-D-erythronate. Reaction R01825. No gene is listed for this step.
2) 4-Phospho-D-erythronate <=> 2-Oxo-3-hydroxy-4-phosphobutanoate. Reaction R04210. No gene is listed for this step.
3) 2-Oxo-3-hydroxy-4-phosphobutanoate <=> O-Phospho-4-hydroxy-L-threonine. O-Phospho-4-hydroxy-L-threonine + 2-Oxoglutarate <=> 2-Oxo-3-hydroxy-4-phosphobutanoate + L-Glutamate (R05085, EC 2.6.1.52). Catalysed by phosphoserine aminotransferase: serC.
4) O-Phospho-4-hydroxy-L-threonine <=> 2-Amino-3-oxo-4-phosphonooxybutyrate. O-Phospho-4-hydroxy-L-threonine + NAD+ <=> 2-Amino-3-oxo-4-phosphonooxybutyrate + NADH + H+ (R05681, EC 1.1.1.262). Catalysed by 4-hydroxythreonine-4-phosphate dehydrogenase: pdxA (KKZ03_08610).
5) 2-Amino-3-oxo-4-phosphonooxybutyrate <=> 3-Amino-2-oxopropyl phosphate. 2-Amino-3-oxo-4-phosphonooxybutyrate <=> 3-Amino-2-oxopropyl phosphate + CO2 (R07406, EC 1.1.1.262). Catalysed by 4-hydroxythreonine-4-phosphate dehydrogenase: pdxA.
6) 3-Amino-2-oxopropyl phosphate <=> Pyridoxine phosphate. 3-Amino-2-oxopropyl phosphate + 1-Deoxy-D-xylulose 5-phosphate <=> Pyridoxine phosphate + Orthophosphate + 2 H2O (R05838, EC 2.6.99.2). Catalysed by pyridoxine 5-phosphate synthase: pdxJ (KKZ03_00200).
7) Pyridoxine phosphate <=> Pyridoxal phosphate. Reaction R00278. No gene is listed for this step.

Adenine ribonucleotide degradation, AMP => Urate (module M00958, partly present):
1) AMP <=> IMP. Reaction R00181. No gene is listed for this step.
2) IMP <=> Inosine. IMP + H2O <=> Inosine + Orthophosphate (R01126, EC 3.1.3.5, 3.1.3.-). Catalysed by 5'-nucleotidase: KKZ03_17590, KKZ03_17870; 5'/3'-nucleotidase: surE (KKZ03_03505); GMP/IMP 5'-nucleotidase: yrfG (KKZ03_05610).
3) From the substrate of step 1: AMP <=> Adenosine. AMP + H2O <=> Adenosine + Orthophosphate (R00183, EC 3.1.3.5). Catalysed by 5'-nucleotidase: KKZ03_17590, KKZ03_17870; 5'/3'-nucleotidase: surE.
4) Adenosine <=> Inosine. Adenosine + H2O <=> Inosine + Ammonia (R01560, EC 3.5.4.4). Catalysed by purine-nucleoside/S-methyl-5'-thioadenosine phosphorylase / adenosine deaminase: KKZ03_02545.
5) Inosine <=> Hypoxanthine. Inosine + Orthophosphate <=> Hypoxanthine + alpha-D-Ribose 1-phosphate (R01863, EC 2.4.2.1). Catalysed by purine-nucleoside/S-methyl-5'-thioadenosine phosphorylase / adenosine deaminase: KKZ03_02545; purine/pyrimidine-nucleoside phosphorylase: KKZ03_14295.
6) Hypoxanthine <=> Xanthine. Reaction R01768 or R01769. No gene is listed for this step.
7) Xanthine <=> Urate. Reaction R02103 or R02107. No gene is listed for this step.

CDP-Abe biosynthesis, Glc-1P => CDP-Abe (module M01030, partly present):
1) D-Glucose 1-phosphate <=> CDP-glucose. CTP + D-Glucose 1-phosphate <=> Diphosphate + CDP-glucose (R00956, EC 2.7.7.33). Catalysed by glucose-1-phosphate cytidylyltransferase: rfbF (KKZ03_04275).
2) CDP-glucose <=> CDP-4-dehydro-6-deoxy-D-glucose. CDP-glucose <=> CDP-4-dehydro-6-deoxy-D-glucose + H2O (R02426, EC 4.2.1.45). Catalysed by CDP-glucose 4,6-dehydratase: rfbG (KKZ03_04270).
3) CDP-4-dehydro-6-deoxy-D-glucose <=> CDP-4-dehydro-3,6-dideoxy-D-glucose. CDP-4-dehydro-3,6-dideoxy-D-glucose + NAD+ + H2O <=> CDP-4-dehydro-6-deoxy-D-glucose + NADH + H+ (R03391, EC 1.17.1.1). Catalysed by CDP-4-dehydro-6-deoxyglucose reductase, E1: rfbH (KKZ03_04260). Alternatively: CDP-4-dehydro-3,6-dideoxy-D-glucose + NADP+ + H2O <=> CDP-4-dehydro-6-deoxy-D-glucose + NADPH + H+ (R03392, EC 1.17.1.1). Catalysed by CDP-4-dehydro-6-deoxyglucose reductase, E1: rfbH.
4) CDP-4-dehydro-3,6-dideoxy-D-glucose <=> CDP-abequose. Reaction R08711. No gene is listed for this step.
